Cardiolipin Biosynthesis CL(12:0/i-16:0/17:0/23:0) (SMP0621090)

Organism: Rattus norvegicus
Category: Metabolite Pathway / Metabolic
Propagated by homology from SMP0194163

Summary:
Cardiolipin (CL) is an important component of the inner mitochondrial membrane where it constitutes about 20% of the total lipid composition. It is essential for the optimal function of numerous enzymes that are involved in mitochondrial energy metabolism (Wikipedia). Cardiolipin biosynthesis occurs mainly in the mitochondria, but there also exists an alternative synthesis route for CDP-diacylglycerol that takes place in the endoplasmic reticulum. This second route may supplement this pathway. All membrane-localized enzymes are coloured dark green in the image. First, dihydroxyacetone phosphate (or glycerone phosphate) from glycolysis is used by the cytosolic enzyme glycerol-3-phosphate dehydrogenase [NAD(+)] to synthesize sn-glycerol 3-phosphate. Second, the mitochondrial outer membrane enzyme glycerol-3-phosphate acyltransferase esterifies an acyl-group to the sn-1 position of sn-glycerol 3-phosphate to form 1-acyl-sn-glycerol 3-phosphate (lysophosphatidic acid or LPA). Third, the enzyme 1-acyl-sn-glycerol-3-phosphate acyltransferase converts LPA into phosphatidic acid (PA or 1,2-diacyl-sn-glycerol 3-phosphate) by esterifying an acyl-group to the sn-2 position of the glycerol backbone. PA is then transferred to the inner mitochondrial membrane to continue cardiolipin synthesis. Fourth, magnesium-dependent phosphatidate cytidylyltransferase catalyzes the conversion of PA into CDP-diacylglycerol. Fifth, CDP-diacylglycerol--glycerol-3-phosphate 3-phosphatidyltransferase synthesizes phosphatidylglycerophosphate (PGP). Sixth, phosphatidylglycerophosphatase and protein-tyrosine phosphatase dephosphorylates PGP to form phosphatidylglycerol (PG). Last, cardiolipin synthase catalyzes the synthesis of cardiolipin by transferring a phosphatidyl group from a second CDP-diacylglycerol to PG. It requires a divalent metal cation cofactor.

References:
PMID 15057822, PMID 22673903, PMID 15489334, PMID 15632090